One subsystem of 570508.6 (emmamglass/PATHGENN), a genome-scale metabolic model of Helicobacter pylori P12: 4 reactions and 4 genes.
The model file names no subsystems; reactions are grouped by the subsystem or pathway that their identifiers have in BiGG, VMH, KEGG or MetaCyc, so a group may be only a fragment of its pathway.
The model names genes by KEGG entries, such as mhw:ACT01_07725. These are probably homologs, not this organism's own genes.

1. Phosphatidylglycerol:Membrane-Derived-Oligosaccharide-D-Glucose Glycerophosphotransferase, EC 2.7.8.20
   Diglucosyl-diacylglycerol + Phosphatidylglycerol <-> Glycerophosphoglycoglycerolipid + 1,2-Diacyl-sn-glycerol  (cytosol)
   Genes: mhw:ACT01_07725 or rxy:Rxyl_0854

2. UDPglucose:1,2-diacylglycerol 3-D-glucosyltransferase, EC 2.4.1.157, 2.4.1.336
   UDP-glucose + 1,2-Diacyl-sn-glycerol <-> Glcbeta1->3acyl2Gro + UDP  (cytosol)
   Genes: mpz:Marpi_0366

3. ATP:1,2-diacylglycerol 3-phosphotransferase, EC 2.7.1.107
   ATP + 1,2-Diacyl-sn-glycerol <-> ADP + H+ + 1,2-diacyl-sn-glycerol 3-phosphate  (cytosol)
   Genes: hpp:HPP12_0710

4. ATP:glycerol 3-phosphotransferase, EC 2.7.1.30
   ATP + Glycerol <-> ADP + H+ + Glycerol-3-phosphate  (cytosol)

Subsystem: Glycerolipid metabolism